Aminoacyl-tRNA biosynthesis in Homo sapiens
Subsystem of model_modified (SysBioChalmers/EnzymeConstrained_humanModels), a genome-scale metabolic model of Homo sapiens. It holds 20 reactions and 27 genes.

- ATP + tRNA(tyr) + tyrosine → AMP + L-tyrosyl-tRNA(tyr) + PPi in the cytosol. HMR_5130 (EC 6.1.1.1), encoded by YARS1.
- alanine + ATP + tRNA(ala) → AMP + L-alanyl-tRNA(ala) + PPi in the cytosol. HMR_5131 (EC 6.1.1.7), encoded by AARS1.
- arginine + ATP + tRNA(arg) → AMP + L-arginyl-tRNA(arg) + PPi in the cytosol. HMR_5132 (EC 6.1.1.19), encoded by RARS1.
- asparagine + ATP + tRNA(asn) → AMP + L-asparaginyl-tRNA(asn) + PPi in the cytosol. HMR_5133 (EC 6.1.1.22), encoded by NARS1.
- aspartate + ATP + tRNA(asp) → AMP + L-aspartyl-tRNA(asp) + PPi in the cytosol. HMR_5134 (EC 6.1.1.12), encoded by DARS1.
- ATP + cysteine + tRNA(cys) → AMP + L-cysteinyl-tRNA(cys) + PPi in the cytosol. HMR_5135 (EC 6.1.1.16), encoded by CARS1 or ENSG00000278191.
- ATP + glutamine + tRNA(gln) → AMP + L-glutaminyl-tRNA(gln) + PPi in the cytosol. HMR_5136 (EC 6.1.1.18), encoded by QARS1.
- ATP + glutamate + tRNA(glu) → AMP + L-glutamyl-tRNA(glu) + PPi in the cytosol. HMR_5137 (EC 6.1.1.17), encoded by EPRS1.
- ATP + glycine + tRNA(gly) → AMP + glycyl-tRNA(gly) + PPi in the cytosol. HMR_5138 (EC 6.1.1.14), encoded by GARS1.
- ATP + histidine + tRNA(his) → AMP + L-histidyl-tRNA(his) + PPi in the cytosol. HMR_5139 (EC 6.1.1.21), encoded by HARS1.
- ATP + isoleucine + tRNA(ile) → AMP + L-isoleucyl-tRNA(ile) + PPi in the cytosol. HMR_5140 (EC 6.1.1.5), encoded by IARS1.
- ATP + leucine + tRNA(leu) → AMP + L-leucyl-tRNA(leu) + PPi in the cytosol. HMR_5141 (EC 6.1.1.4), encoded by LARS1.
- ATP + lysine + tRNA(lys) → AMP + L-lysyl-tRNA(lys) + PPi in the cytosol. HMR_5142 (EC 6.1.1.6), encoded by KARS1.
- ATP + methionine + tRNA(met) → AMP + L-methionyl-tRNA(met) + PPi in the cytosol. HMR_5143 (EC 6.1.1.10), encoded by MARS1.
- ATP + phenylalanine + tRNA(phe) → AMP + L-phenylalanyl-tRNA(phe) + PPi in the cytosol. HMR_5145 (EC 6.1.1.20), encoded by FARSB and FARSA.
- ATP + proline + tRNA(pro) → AMP + L-prolyl-tRNA(pro) + PPi in the cytosol. HMR_5146 (EC 6.1.1.15), encoded by EPRS1.
- ATP + serine + tRNA(ser) → AMP + L-seryl-tRNA(ser) + PPi in the cytosol. HMR_5147 (EC 6.1.1.11), encoded by SARS1.
- ATP + threonine + tRNA(thr) → AMP + L-threonyl-tRNA(thr) + PPi in the cytosol. HMR_5148 (EC 6.1.1.3), encoded by TARS1.
- ATP + tRNA(trp) + tryptophan → AMP + L-tryptophanyl-tRNA(trp) + PPi in the cytosol. HMR_5149 (EC 6.1.1.2), encoded by WARS1.
- ATP + tRNA(val) + valine → AMP + L-valyl-tRNA(val) + PPi in the cytosol. HMR_5150 (EC 6.1.1.9), encoded by ENSG00000096171 or VARS1 or ENSG00000224264 or ENSG00000226589 or ENSG00000227686 or ENSG00000231116 or ENSG00000231945.

Genes: YARS1, AARS1, RARS1, NARS1, DARS1, CARS1, ENSG00000278191, QARS1, EPRS1, GARS1, HARS1, IARS1, LARS1, KARS1, MARS1, FARSB, FARSA, SARS1, TARS1, WARS1, ENSG00000096171, VARS1, ENSG00000224264, ENSG00000226589, ENSG00000227686, ENSG00000231116, ENSG00000231945